One subsystem of AGORA2 Blautia torques ERR1203943, a genome-scale metabolic model of Blautia torques ERR1203943, version 2.01: 15 reactions.

1. Beta-galactosidase, mucin-type O-glycans, extracellular, EC 3.2.1.23
   F1alpha + H2O => Core 6 + D-Galactose  (extracellular space)

2. N-acetylglucosaminidase, mucin-type O-glycans, extracellular, EC 3.2.1.49
   Core 6 + H2O => Tn antigen + N-acetyl-D-glucosamine  (extracellular space)

3. N-acetylgalactosaminidase, mucin-type O-glycans, extracellular, EC 3.2.1.49
   Tn antigen + H2O => protein-linked serine or threonine residue (O-glycosylation site) + N-acetyl-D-galactosamine  (extracellular space)

4. Beta-galactosidase, mucin-type O-glycans, extracellular, EC 3.2.1.23
   Core 8 + H2O => Tn antigen + D-Galactose  (extracellular space)

5. N-acetylgalactosaminidase, mucin-type O-glycans, extracellular, EC 3.2.1.49
   Core 5 + H2O => Tn antigen + N-acetyl-D-galactosamine  (extracellular space)

6. N-acetylgalactosaminidase, mucin-type O-glycans, extracellular, EC 3.2.1.49
   Core 7 + H2O => Tn antigen + N-acetyl-D-galactosamine  (extracellular space)

7. N-acetylglucosaminidase, mucin-type O-glycans, extracellular, EC 3.2.1.49
   GlcNAc-alpha-1,4-Core 2 + H2O => N-acetyl-D-glucosamine + Core 2  (extracellular space)

8. N-acetylglucosaminidase, mucin-type O-glycans, extracellular, EC 3.2.1.49
   Core 2 + H2O => T antigen (core 1) + N-acetyl-D-glucosamine  (extracellular space)

9. Beta-galactosidase, mucin-type O-glycans, extracellular, EC 3.2.1.23
   T antigen (core 1) + H2O => Tn antigen + D-Galactose  (extracellular space)

10. N-acetylglucosaminidase, mucin-type O-glycans, extracellular, EC 3.2.1.49
   GlcNAc-alpha-1,4-Core 1 + H2O => T antigen (core 1) + N-acetyl-D-glucosamine  (extracellular space)

11. N-acetylglucosaminidase, mucin-type O-glycans, extracellular, EC 3.2.1.49
   Core 4 + H2O => N-acetyl-D-glucosamine + Core 3  (extracellular space)

12. N-acetylglucosaminidase, mucin-type O-glycans, extracellular, EC 3.2.1.49
   Core 3 + H2O => Tn antigen + N-acetyl-D-glucosamine  (extracellular space)

13. Sialidase, mucin-type O-glycans, extracellular, EC 3.2.1.18
   H2O + sialyl-Tn antigen => Tn antigen + N-acetylneuraminate  (extracellular space)

14. Sialidase, mucin-type O-glycans, extracellular, EC 3.2.1.18
   disialyl-T antigen + H2O => N-acetylneuraminate + sialyl-T antigen  (extracellular space)

15. Sialidase, mucin-type O-glycans, extracellular, EC 3.2.1.18
   H2O + sialyl-T antigen => T antigen (core 1) + N-acetylneuraminate  (extracellular space)

Subsystem: O-glycan degradation